# Lysine degradation - Streptomyces sp. RPA4-2
KEGG pathway srpz00310
Organism: Streptomyces sp. RPA4-2 (Prokaryotes > Bacteria > Actinomycetota > Streptomyces)
The steps and any description are KEGG's general ones. This genome's genes are matched to them by orthology.
Class: Metabolism > Amino acid metabolism

Lysine degradation, bacteria, L-lysine => glutarate => succinate/acetyl-CoA (module M00957, partly present)
1. L-Lysine => 5-Aminopentanamide. L-Lysine + Oxygen <=> 5-Aminopentanamide + CO2 + H2O (R00449, EC 1.13.12.2). Catalysed by lysine 2-monooxygenase: HEP85_08010.
2. 5-Aminopentanamide => 5-Aminopentanoate. 5-Aminopentanamide + H2O <=> 5-Aminopentanoate + Ammonia (R02273, EC 3.5.1.30). Catalysed by 5-aminopentanamidase: HEP85_08015.
3. 5-Aminopentanoate <=> 5-Oxopentanoate. 5-Aminopentanoate + 2-Oxoglutarate <=> 5-Oxopentanoate + L-Glutamate (R02274, EC 2.6.1.48). Catalysed by 4-aminobutyrate aminotransferase / (S)-3-amino-2-methylpropionate transaminase / 5-aminovalerate transaminase: gabT (HEP85_28875).
4. 5-Oxopentanoate <=> Glutarate. 5-Oxopentanoate + NAD+ + H2O <=> Glutarate + NADH + H+ (R02401, EC 1.2.1.20). Catalysed by succinate-semialdehyde dehydrogenase / glutarate-semialdehyde dehydrogenase: HEP85_06825, HEP85_24355.
5. Glutarate + 2-Oxoglutarate => (S)-2-Hydroxyglutarate + Succinate. Reaction R12216. No gene is listed for this step.
6. (S)-2-Hydroxyglutarate => 2-Oxoglutarate. (S)-2-Hydroxyglutarate + Quinone <=> 2-Oxoglutarate + Hydroquinone (R12217, EC 1.1.5.13). Catalysed by (S)-2-hydroxyglutarate dehydrogenase: lhgO (HEP85_19570).
7. From the product of step 4: Glutarate => Glutaryl-CoA. Reaction R13035. No gene is listed for this step.
8. Glutaryl-CoA => Crotonoyl-CoA. Glutaryl-CoA + Electron-transferring flavoprotein <=> Crotonoyl-CoA + Reduced electron-transferring flavoprotein + CO2 (R02488, EC 1.3.8.6). Catalysed by glutaryl-CoA dehydrogenase: HEP85_01620, HEP85_09650, HEP85_32935.
9. Crotonoyl-CoA => (S)-3-Hydroxybutanoyl-CoA. (S)-3-Hydroxybutanoyl-CoA <=> Crotonoyl-CoA + H2O (R03026, EC 4.2.1.17). Catalysed by enoyl-CoA hydratase: HEP85_27815; 3-hydroxyacyl-CoA dehydrogenase / enoyl-CoA hydratase / 3-hydroxybutyryl-CoA epimerase: HEP85_33230.
10. (S)-3-Hydroxybutanoyl-CoA <=> Acetoacetyl-CoA. (S)-3-Hydroxybutanoyl-CoA + NAD+ <=> Acetoacetyl-CoA + NADH + H+ (R01975, EC 1.1.1.35). Catalysed by 3-hydroxyacyl-CoA dehydrogenase / enoyl-CoA hydratase / 3-hydroxybutyryl-CoA epimerase: HEP85_33230.
11. Acetoacetyl-CoA => Acetyl-CoA. 2 Acetyl-CoA <=> CoA + Acetoacetyl-CoA (R00238, EC 2.3.1.9). Catalysed by acetyl-CoA C-acetyltransferase: HEP85_04455, HEP85_17070, HEP85_27525, HEP85_33225.

Further reactions
- [Dihydrolipoyllysine-residue succinyltransferase] S-glutaryldihydrolipoyllysine => Glutaryl-CoA. Glutaryl-CoA + Enzyme N6-(dihydrolipoyl)lysine <=> CoA + [Dihydrolipoyllysine-residue succinyltransferase] S-glutaryldihydrolipoyllysine (R02571, EC 2.3.1.61). Catalysed by 2-oxoglutarate dehydrogenase E2 component (dihydrolipoamide succinyltransferase): HEP85_37095.
- Enzyme N6-(dihydrolipoyl)lysine => Enzyme N6-(lipoyl)lysine. Enzyme N6-(dihydrolipoyl)lysine + NAD+ <=> Enzyme N6-(lipoyl)lysine + NADH + H+ (R07618, EC 1.8.1.4). Catalysed by dihydrolipoyl dehydrogenase: lpdA (HEP85_12150), lpdA (HEP85_35075).
- 4-Trimethylammoniobutanal => 4-Trimethylammoniobutanoate. 4-Trimethylammoniobutanal + NAD+ + H2O <=> 4-Trimethylammoniobutanoate + NADH + H+ (R03283, EC 1.2.1.3). Catalysed by aldehyde dehydrogenase (NAD+): HEP85_04080, HEP85_05085, HEP85_09400, HEP85_12905, HEP85_22635, HEP85_25100.
- 4-Trimethylammoniobutanoate => Carnitine. 4-Trimethylammoniobutanoate + 2-Oxoglutarate + Oxygen <=> Carnitine + Succinate + CO2 (R02397, EC 1.14.11.1). Catalysed by gamma-butyrobetaine dioxygenase: HEP85_36080.
